Purine metabolism in an organism or community that the file does not name
Subsystem of GintestinalisAssemblageBGS_B (maureencarey/paradigm), a genome-scale metabolic model of an organism or community that the file does not name. It holds 6 reactions and 6 genes.
The model file names no subsystems; reactions are grouped by the subsystem or pathway that their identifiers have in BiGG, VMH, KEGG or MetaCyc, so a group may be only a fragment of its pathway.

1. Guanosine 3',5'-cyclic phosphate 5'-nucleotidohydrolase (GCPN), EC 3.1.4.17, 3.1.4.35
   3',5'-Cyclic GMP + H2O → GMP  (cytosol)
   Genes: GSB_153349-t26_1-p1
   Rhea 16957, 16959; KEGG R01234; MetaNetX MNXR100078

2. GMP-5'-nucleotidase (GMP5N), EC 3.1.3.5
   GMP + H2O → Guanosine + H+ + Phosphate  (cytosol)
   Genes: GSB_16380-t26_1-p1
   Rhea 27715, 27717; KEGG R01227; MetaNetX MNXR100381

3. Deoxyguanosine kinase (DGNSK), EC 2.7.1.113, 2.7.1.74, 2.7.1.145
   ATP + Deoxyguanosine → ADP + DGMP + H+  (cytosol)
   Genes: GSB_17451-t26_1-p1
   Rhea 19202, 19203; KEGG R01967; MetaNetX MNXR97323

4. Nucleoside diphosphate kinase  ATPIDP (NDPK9), EC 2.7.4.6
   ATP + IDP → ADP + ITP  (cytosol)
   Genes: GSB_11301-t26_1-p1 or GSB_14135-t26_1-p1
   Rhea 30347, 30348; KEGG R00722; MetaNetX MNXR101941

5. Guanosine 3'-diphosphate 5'-triphosphate 5'-phosphohydrolase (GDTP), EC 3.6.1.11, 3.6.1.40
   Guanosine 3'-diphosphate 5'-triphosphate + H2O → 2 H+ + Phosphate + Guanosine 3',5'-bis(diphosphate)  (cytosol)
   Genes: GSB_150743-t26_1-p1
   Rhea 13073, 13075; KEGG R03409; MetaNetX MNXR100099

6. Deoxyadenosine kinase (DADNK), EC 2.7.1.76, 2.7.1.74, 2.7.1.145
   ATP + Deoxyadenosine → ADP + DAMP + H+  (cytosol)
   Genes: GSB_17451-t26_1-p1
   Rhea 23454, 23453; KEGG R02089; MetaNetX MNXR97079

Genes: GSB_153349-t26_1-p1, GSB_16380-t26_1-p1, GSB_17451-t26_1-p1, GSB_11301-t26_1-p1, GSB_14135-t26_1-p1, GSB_150743-t26_1-p1